Glycine, serine, alanine, and threonine metabolism in Afipia birgiae 34632
Subsystem of AGORA 1.03 Afipia birgiae 34632, a genome-scale metabolic model of Afipia birgiae 34632. It holds 19 reactions and 33 genes.

1. aspartate kinase, irreversible
   L-aspartate(1-) + ATP → 4-Phospho-L-aspartate + ADP  (cytosol)
   Genes: 1197906.5.peg.4525

2. aspartate-semialdehyde dehydrogenase, EC 1.2.1.11
   L-Aspartate 4-semialdehyde + NADP+ + phosphate ⇌ 4-Phospho-L-aspartate + H+ + NADPH  (cytosol)
   Genes: 1197906.5.peg.4070

3. choline dehydrogenase, EC 1.1.1, 1.1.1.1
   Choline + NAD+ → betaine aldehyde + H+ + NADH  (cytosol)
   Genes: (g.25402.CDS.2523 or g.25402.CDS.383 or g.25402.CDS.4900 or g.25402.CDS.2727) or (g.25402.CDS.3683 or g.25402.CDS.2244 or g.25402.CDS.483 or g.25402.CDS.2826 or g.25402.CDS.2992)

4. glycerate dehydrogenase
   H+ + 3-hydroxypyruvate + NADH ⇌ D-glycerate + NAD+  (cytosol)
   Genes: (g.25402.CDS.3780 or g.25402.CDS.4291) or (g.25402.CDS.4291 or g.25402.CDS.3780) or (g.25402.CDS.3780 or g.25402.CDS.4291)

5. Glycerate dehydrogenase (NADP)
   H+ + 3-hydroxypyruvate + NADPH ⇌ D-glycerate + NADP+  (cytosol)
   Genes: (g.25402.CDS.4291 or g.25402.CDS.3780) or (g.25402.CDS.3780 or g.25402.CDS.4291)

6. homoserine dehydrogenase (NADH)
   L-homoserine + NAD+ ⇌ L-Aspartate 4-semialdehyde + H+ + NADH  (cytosol)
   Genes: 1197906.5.peg.2129 or 1197906.5.peg.3646

7. homoserine dehydrogenase (NADPH), EC 1.1.1.3
   L-homoserine + NADP+ ⇌ L-Aspartate 4-semialdehyde + H+ + NADPH  (cytosol)
   Genes: 1197906.5.peg.2129 or 1197906.5.peg.3646

8. homoserine kinase, EC 2.7.1.39
   ATP + L-homoserine → ADP + H+ + O-phosphonato-L-homoserine(2-)  (cytosol)
   Genes: 1197906.5.peg.4753

9. Threonine Synthase, EC 4.2.3.1
   H2O + O-phosphonato-L-homoserine(2-) → phosphate + L-threonine  (cytosol)
   Genes: 1197906.5.peg.57

10. Threonine Aldolase
   L-threonine ⇌ acetaldehyde + Glycine  (cytosol)
   Genes: 1197906.5.peg.1189

11. 5-aminolevulinate synthase
   Glycine + H+ + Succinyl-CoA → 5-Amino-4-oxopentanoate + CO2 + CoA  (cytosol)
   Genes: g.25402.CDS.533

12. glycine-cleavage complex, EC 1.4.4.2
   Glycine + H+ + Lipoylprotein → S-Aminomethyldihydrolipoylprotein + CO2  (cytosol)
   Genes: g.25402.CDS.1673

13. glycine cleavage complex, EC 2.1.2.10
   S-Aminomethyldihydrolipoylprotein + 5,6,7,8-Tetrahydrofolate → Dihydrolipolprotein + 5,10-Methylenetetrahydrofolate + Ammonium  (cytosol)
   Genes: (g.25402.CDS.1376 and g.25402.CDS.1254) or g.25402.CDS.2372

14. glycine-cleavage complex, EC 1.8.1.4
   Dihydrolipolprotein + NAD+ → H+ + Lipoylprotein + NADH  (cytosol)
   Genes: (g.25402.CDS.1254 and g.25402.CDS.1673) or (unknown gene and g.25402.CDS.1254 and unknown gene)

15. Glycine Hydroxymethyltransferase, Reversible, EC 2.1.2.1
   L-serine + 5,6,7,8-Tetrahydrofolate ⇌ Glycine + H2O + 5,10-Methylenetetrahydrofolate  (cytosol)
   Genes: 1197906.5.peg.1683

16. L-Threonine Deaminase, EC 4.3.1.19
   L-threonine → 2-Oxobutanoate + Ammonium  (cytosol)
   Genes: 1197906.5.peg.3045

17. 3-Phospho-D-glycerateNAD+ 2-oxidoreductase
   3-Phospho-D-glycerate + NAD+ ⇌ 3-phosphonatooxypyruvate(3-) + H+ + NADH  (cytosol)
   Genes: 1197906.5.peg.1427 or 1197906.5.peg.2966 or 1197906.5.peg.3421 or 1197906.5.peg.4584 or 1197906.5.peg.603

18. Phosphoserine Transaminase, EC 2.6.1.52
   3-phosphonatooxypyruvate(3-) + L-glutamate(1-) → 2-Oxoglutarate + O-Phospho-L-serine  (cytosol)
   Genes: 1197906.5.peg.3184 or 1197906.5.peg.601

19. Phosphoserine Phosphatase (L-Serine), EC 3.1.3.3
   H2O + O-Phospho-L-serine → phosphate + L-serine  (cytosol)
   Genes: 1197906.5.peg.3297